# Nucleotide metabolism - Prochlorococcus marinus MIT 9303
KEGG pathway pmf01232
Organism: Prochlorococcus marinus MIT 9303 (Prokaryotes > Bacteria > Cyanobacteriota > Prochlorococcus)
Projected from a reference pathway through KEGG orthologs, so not all of it need apply to this organism.
Class: Pathway map

Guanine ribonucleotide biosynthesis, IMP => GDP,GTP (module M00050, complete in this genome):
1) IMP => Xanthosine 5'-phosphate. IMP + NAD+ + H2O <=> Xanthosine 5'-phosphate + NADH + H+ (R01130, EC 1.1.1.205). Catalysed by IMP dehydrogenase: guaB (P9303_09131).
2) Xanthosine 5'-phosphate => GMP. ATP + Xanthosine 5'-phosphate + Ammonia <=> AMP + Diphosphate + GMP (R01230, EC 6.3.5.2). Catalysed by GMP synthase (glutamine-hydrolysing): P9303_00451, P9303_14111. Alternatively: ATP + Xanthosine 5'-phosphate + L-Glutamine + H2O <=> AMP + Diphosphate + GMP + L-Glutamate (R01231, EC 6.3.5.2). Catalysed by GMP synthase (glutamine-hydrolysing): P9303_00451, P9303_14111.
3) GMP <=> GDP. ATP + GMP <=> ADP + GDP (R00332, EC 2.7.4.8). Catalysed by guanylate kinase: gmk (P9303_06681).
4) GDP <=> GTP. ATP + GDP <=> ADP + GTP (R00330, EC 2.7.4.6). Catalysed by nucleoside-diphosphate kinase: ndk (P9303_28301).

Pyrimidine ribonucleotide biosynthesis, UMP => UDP/UTP,CDP/CTP (module M00052, complete in this genome):
1) UMP <=> UDP. ATP + UMP <=> ADP + UDP (R00158, EC 2.7.4.22). Catalysed by uridylate kinase: pyrH (P9303_07621).
2) UDP <=> UTP. ATP + UDP <=> ADP + UTP (R00156, EC 2.7.4.6). Catalysed by nucleoside-diphosphate kinase: ndk.
3) UTP => CTP. ATP + UTP + Ammonia <=> ADP + Orthophosphate + CTP (R00571, EC 6.3.4.2). Catalysed by CTP synthase: pyrG (P9303_29581). Alternatively: ATP + UTP + L-Glutamine + H2O <=> ADP + Orthophosphate + CTP + L-Glutamate (R00573, EC 6.3.4.2). Catalysed by CTP synthase: pyrG.
4) CTP <=> CDP. ATP + CDP <=> ADP + CTP (R00570, EC 2.7.4.6). Catalysed by nucleoside-diphosphate kinase: ndk.

Adenine ribonucleotide biosynthesis, IMP => ADP,ATP (module M00049, complete in this genome):
1) IMP => N6-(1,2-Dicarboxyethyl)-AMP. GTP + IMP + L-Aspartate <=> GDP + Orthophosphate + N6-(1,2-Dicarboxyethyl)-AMP (R01135, EC 6.3.4.4). Catalysed by adenylosuccinate synthase: purA (P9303_07421).
2) N6-(1,2-Dicarboxyethyl)-AMP => AMP. N6-(1,2-Dicarboxyethyl)-AMP <=> Fumarate + AMP (R01083, EC 4.3.2.2). Catalysed by adenylosuccinate lyase: purB (P9303_04631).
3) AMP <=> ADP. ATP + AMP <=> 2 ADP (R00127, EC 2.7.4.3). Catalysed by adenylate kinase: adk (P9303_23221).
4) ADP <=> ATP. ATP + NDP <=> ADP + Nucleoside triphosphate (R00331, EC 2.7.4.6). Catalysed by nucleoside-diphosphate kinase: ndk.

Deoxyribonucleotide biosynthesis, ADP/GDP/CDP/UDP => dATP/dGTP/dCTP/dUTP (module M00053, partly present):
1) ADP => dADP. Reaction R02017. No gene is listed for this step.
2) dADP <=> dATP. ATP + dADP <=> ADP + dATP (R01137, EC 2.7.4.6). Catalysed by nucleoside-diphosphate kinase: ndk.
3) New starting compound: GDP => dGDP. Reaction R02019. No gene is listed for this step.
4) dGDP <=> dGTP. ATP + dGDP <=> ADP + dGTP (R01857, EC 2.7.4.6). Catalysed by nucleoside-diphosphate kinase: ndk.
5) New starting compound: CDP => dCDP. Reaction R02024. No gene is listed for this step.
6) dCDP <=> dCTP. ATP + dCDP <=> ADP + dCTP (R02326, EC 2.7.4.6). Catalysed by nucleoside-diphosphate kinase: ndk.
7) New starting compound: UDP <=> dUDP. Reaction R02018. No gene is listed for this step.
8) dUDP <=> dUTP. ATP + dUDP <=> ADP + dUTP (R02331, EC 2.7.4.6). Catalysed by nucleoside-diphosphate kinase: ndk.

Pyrimidine deoxyribonucleotide biosynthesis, UDP => dTTP (module M00938, partly present):
1) UDP <=> dUDP. Reaction R02018. No gene is listed for this step.
2) dUDP <=> dUTP. Reaction R02331 (ndk), as in step 8 of module M00053.
3) dUTP => dUMP. Reaction R02100. No gene is listed for this step.
4) dUMP => dTMP. 5,10-Methylenetetrahydrofolate + dUMP + NADPH + H+ <=> Tetrahydrofolate + dTMP + NADP+ (R06613, EC 2.1.1.148). Catalysed by thymidylate synthase (FAD): thy1 (P9303_03851).
5) dTMP => dTDP. ATP + dTMP <=> ADP + dTDP (R02094, EC 2.7.4.9). Catalysed by dTMP kinase: tmk (P9303_26491).
6) dTDP <=> dTTP. ATP + dTDP <=> ADP + dTTP (R02093, EC 2.7.4.6). Catalysed by nucleoside-diphosphate kinase: ndk.

Adenine ribonucleotide degradation, AMP => Urate (module M00958, partly present):
1) AMP => IMP. Reaction R00181. No gene is listed for this step.
2) IMP => Inosine. IMP + H2O <=> Inosine + Orthophosphate (R01126, EC 3.1.3.5). Catalysed by 5'/3'-nucleotidase: surE (P9303_19351).
3) From the substrate of step 1: AMP => Adenosine. AMP + H2O <=> Adenosine + Orthophosphate (R00183, EC 3.1.3.5). Catalysed by 5'/3'-nucleotidase: surE.
4) Adenosine => Inosine. Adenosine + H2O <=> Inosine + Ammonia (R01560, EC 3.5.4.4). Catalysed by purine-nucleoside/S-methyl-5'-thioadenosine phosphorylase / adenosine deaminase: P9303_07731.
5) Inosine <=> Hypoxanthine. Inosine + Orthophosphate <=> Hypoxanthine + alpha-D-Ribose 1-phosphate (R01863, EC 2.4.2.1). Catalysed by purine-nucleoside/S-methyl-5'-thioadenosine phosphorylase / adenosine deaminase: P9303_07731.
6) Hypoxanthine => Xanthine. Reaction R01768 or R01769. No gene is listed for this step.
7) Xanthine => Urate. Reaction R02103 or R02107. No gene is listed for this step.

Guanine ribonucleotide degradation, GMP => Urate (module M00959, partly present):
1) GMP => Guanosine. GMP + H2O <=> Guanosine + Orthophosphate (R01227, EC 3.1.3.5). Catalysed by 5'/3'-nucleotidase: surE.
2) Guanosine <=> Guanine. Guanosine + Orthophosphate <=> Guanine + alpha-D-Ribose 1-phosphate (R02147, EC 2.4.2.1). Catalysed by purine-nucleoside/S-methyl-5'-thioadenosine phosphorylase / adenosine deaminase: P9303_07731.
3) Guanine => Xanthine. Reaction R01676. No gene is listed for this step.
4) Xanthine => Urate. Reaction R02103 or R02107. No gene is listed for this step.

Further reactions:
Adenine <=> AMP. AMP + Diphosphate <=> Adenine + 5-Phospho-alpha-D-ribose 1-diphosphate (R00190, EC 2.4.2.7). Catalysed by adenine phosphoribosyltransferase: apt (P9303_13991).
dGMP => Deoxyguanosine. dGMP + H2O <=> Deoxyguanosine + Orthophosphate (R01968, EC 3.1.3.5). Catalysed by 5'/3'-nucleotidase: surE.
dGMP <=> dGDP. ATP + dGMP <=> ADP + dGDP (R02090, EC 2.7.4.8). Catalysed by guanylate kinase: gmk.
Cytosine => Uracil. Cytosine + H2O <=> Uracil + Ammonia (R00974, EC 3.5.4.1). Catalysed by cytosine/creatinine deaminase: codA (P9303_19891).
Uracil => UMP. UMP + Diphosphate <=> Uracil + 5-Phospho-alpha-D-ribose 1-diphosphate (R00966, EC 2.4.2.9). Catalysed by uracil phosphoribosyltransferase: upp (P9303_16941); pyrimidine operon attenuation protein / uracil phosphoribosyltransferase: pyrR (P9303_05091).
UMP => Uridine. UMP + H2O <=> Uridine + Orthophosphate (R00963, EC 3.1.3.5). Catalysed by 5'/3'-nucleotidase: surE.
CMP => Cytidine. CMP + H2O <=> Cytidine + Orthophosphate (R00511, EC 3.1.3.5). Catalysed by 5'/3'-nucleotidase: surE.
CMP <=> CDP. ATP + CMP <=> ADP + CDP (R00512, EC 2.7.4.25). Catalysed by pantoate ligase / CMP/dCMP kinase: panC (P9303_22471).
dUMP => dUDP. ATP + dUMP <=> ADP + dUDP (R02098, EC 2.7.4.9). Catalysed by dTMP kinase: tmk.
dUMP => Deoxyuridine. dUMP + H2O <=> Deoxyuridine + Orthophosphate (R02102, EC 3.1.3.5). Catalysed by 5'/3'-nucleotidase: surE.
dCMP => Deoxycytidine. dCMP + H2O <=> Deoxycytidine + Orthophosphate (R01664, EC 3.1.3.5). Catalysed by 5'/3'-nucleotidase: surE.
dCMP <=> dCDP. ATP + dCMP <=> ADP + dCDP (R01665, EC 2.7.4.25). Catalysed by pantoate ligase / CMP/dCMP kinase: panC.
dCTP => dUTP. dCTP + H2O <=> dUTP + Ammonia (R02325, EC 3.5.4.13). Catalysed by dCTP deaminase: dcd (P9303_24531).
dTMP => Thymidine. dTMP + H2O <=> Thymidine + Orthophosphate (R01569, EC 3.1.3.5). Catalysed by 5'/3'-nucleotidase: surE.
dTTP => dTMP. dTTP + H2O <=> dTMP + Diphosphate (R11323, EC 3.6.1.-). Catalysed by nucleoside triphosphate pyrophosphatase: maf (P9303_08381).
Adenosine <=> Adenine. Adenosine + Orthophosphate <=> Adenine + alpha-D-Ribose 1-phosphate (R01561, EC 2.4.2.1). Catalysed by purine-nucleoside/S-methyl-5'-thioadenosine phosphorylase / adenosine deaminase: P9303_07731.
Xanthosine 5'-phosphate => Xanthosine. Xanthosine 5'-phosphate + H2O <=> Xanthosine + Orthophosphate (R02719, EC 3.1.3.5). Catalysed by 5'/3'-nucleotidase: surE.
ATP => dATP. dATP + Thioredoxin disulfide + H2O <=> ATP + Thioredoxin (R02014, EC 1.17.4.2). Catalysed by ribonucleotide reductase, class II: nrdJ (P9303_14171).
GTP => dGTP. dGTP + Thioredoxin disulfide + H2O <=> GTP + Thioredoxin (R02020, EC 1.17.4.2). Catalysed by ribonucleotide reductase, class II: nrdJ.
UTP => UMP. UTP + H2O <=> UMP + Diphosphate (R00662, EC 3.6.1.-). Catalysed by nucleoside triphosphate pyrophosphatase: maf.
UTP => dUTP. dUTP + Thioredoxin disulfide + H2O <=> UTP + Thioredoxin (R02023, EC 1.17.4.2). Catalysed by ribonucleotide reductase, class II: nrdJ.
CTP => CMP. CTP + H2O <=> CMP + Diphosphate (R00515, EC 3.6.1.-). Catalysed by nucleoside triphosphate pyrophosphatase: maf.
CTP => dCTP. dCTP + Thioredoxin disulfide + H2O <=> CTP + Thioredoxin (R02022, EC 1.17.4.2). Catalysed by ribonucleotide reductase, class II: nrdJ.
XTP => Xanthosine 5'-phosphate. XTP + H2O <=> Xanthosine 5'-phosphate + Diphosphate (R02720, EC 3.6.1.66). Catalysed by XTP/dITP diphosphohydrolase: P9303_25001.
dIDP <=> dITP. ATP + dIDP <=> ADP + dITP (R03530, EC 2.7.4.6). Catalysed by nucleoside-diphosphate kinase: ndk.
dITP => 2'-Deoxyinosine 5'-phosphate. dITP + H2O <=> 2'-Deoxyinosine 5'-phosphate + Diphosphate (R03531, EC 3.6.1.66). Catalysed by XTP/dITP diphosphohydrolase: P9303_25001.
2'-Deoxyinosine 5'-phosphate => Deoxyinosine. 2'-Deoxyinosine 5'-phosphate + H2O <=> Deoxyinosine + Orthophosphate (R12958, EC 3.1.3.5). Catalysed by 5'/3'-nucleotidase: surE.
IDP <=> ITP. ATP + IDP <=> ADP + ITP (R00722, EC 2.7.4.6). Catalysed by nucleoside-diphosphate kinase: ndk.
dAMP <=> dADP. ATP + dAMP <=> ADP + dADP (R01547, EC 2.7.4.3). Catalysed by adenylate kinase: adk.
dAMP => Deoxyadenosine. dAMP + H2O <=> Deoxyadenosine + Orthophosphate (R02088, EC 3.1.3.5). Catalysed by 5'/3'-nucleotidase: surE.

Modules complete in this genome:
Adenine ribonucleotide biosynthesis, IMP => ADP,ATP (M00049)
Guanine ribonucleotide biosynthesis, IMP => GDP,GTP (M00050)
Pyrimidine ribonucleotide biosynthesis, UMP => UDP/UTP,CDP/CTP (M00052)
